Transport in Homo sapiens (part 42 of 42)
Subsystem of ecHuman-isozyme (HanhanXioyoge/ECOMAP), a genome-scale metabolic model of Homo sapiens. It holds 8982 reactions and 651 genes.
The model file names no subsystems; reactions are grouped by the subsystem or pathway that their identifiers have in BiGG, VMH, KEGG or MetaCyc, so a group may be only a fragment of its pathway.

8969. TMDM3itr (MAR12988)
   Torasemide-M3 [cytosol] ⇌ Torasemide-M3 [endoplasmic reticulum]

8970. TMDM5itr (MAR12989)
   Torasemide-M5 [cytosol] ⇌ Torasemide-M5 [endoplasmic reticulum]

8971. MAR20118
   CoA [peroxisome] + FMN [cytosol] → CoA [cytosol] + FMN [peroxisome]
   Genes: SLC25A17

8972. MAR20118 (reversible) (MAR20118_REV)
   CoA [cytosol] + FMN [peroxisome] → CoA [peroxisome] + FMN [cytosol]
   Genes: SLC25A17

8973. MAR20119
   FAD [peroxisome] + FMN [cytosol] → FAD [cytosol] + FMN [peroxisome]
   Genes: SLC25A17

8974. MAR20119 (reversible) (MAR20119_REV)
   FAD [cytosol] + FMN [peroxisome] → FAD [peroxisome] + FMN [cytosol]
   Genes: SLC25A17

8975. MAR20120
   FMN [cytosol] + NAD+ [peroxisome] → FMN [peroxisome] + NAD+ [cytosol]
   Genes: SLC25A17

8976. MAR20120 (reversible) (MAR20120_REV)
   FMN [peroxisome] + NAD+ [cytosol] → FMN [cytosol] + NAD+ [peroxisome]
   Genes: SLC25A17

8977. MAR20121
   AMP [peroxisome] + FMN [cytosol] → AMP [cytosol] + FMN [peroxisome]
   Genes: SLC25A17

8978. MAR20121 (reversible) (MAR20121_REV)
   AMP [cytosol] + FMN [peroxisome] → AMP [peroxisome] + FMN [cytosol]
   Genes: SLC25A17

8979. MAR20122
   ADP [peroxisome] + FMN [cytosol] → ADP [cytosol] + FMN [peroxisome]
   Genes: SLC25A17

8980. MAR20122 (reversible) (MAR20122_REV)
   ADP [cytosol] + FMN [peroxisome] → ADP [peroxisome] + FMN [cytosol]
   Genes: SLC25A17

8981. MAR20167 (reversible) (MAR20167_REV)
   FMN [cytosol] + ubiquinol [mitochondria] → ubiquinone [mitochondria] + FMNH2 [cytosol]
   Genes: DHODH

8982. MAR20167
   ubiquinone [mitochondria] + FMNH2 [cytosol] → FMN [cytosol] + ubiquinol [mitochondria]
   Genes: DHODH